One subsystem of Staphylococcus aureus subsp. aureus USA300 SEED model (ModelSEED/ProjectNotebooks), a genome-scale metabolic model of Staphylococcus aureus subsp. aureus USA300: 8 reactions and 9 genes.

1. Chorismate hydroxymutase, EC 5.4.4.2
   Chorismate ⇌ Isochorismate  (cytosol)
   Genes: peg.1689

2. 2-succinyl-5-enolpyruvyl-6-hydroxy-3-cyclohexene-1-carboxylate, EC 2.2.1.9
   2-Oxoglutarate + H+ + Isochorismate → CO2 + 2-Succinyl-5-enolpyruvyl-6-hydroxy-3-cyclohexene-1-carboxylate  (cytosol)
   Genes: peg.1511

3. 2-succinyl-6-hydroxy-2,4-cyclohexadiene-1-carboxylate synthase, EC 4.2.99.20
   2-Succinyl-5-enolpyruvyl-6-hydroxy-3-cyclohexene-1-carboxylate → Pyruvate + SHCHC  (cytosol)
   Genes: peg.1512

4. O-succinylbenzoate-CoA synthase, EC 4.2.1.-
   SHCHC → H2O + Succinylbenzoate  (cytosol)
   Genes: peg.1380

5. O-Succinylbenzoate:CoA ligase (AMP-forming), EC 6.2.1.26
   ATP + CoA + H+ + Succinylbenzoate → PPi + AMP + Succinylbenzoyl-CoA  (cytosol)
   Genes: peg.1381

6. rxn05024, EC 4.1.3.36
   H+ + Succinylbenzoyl-CoA → H2O + 1,4-Dihydroxy-2-naphthoyl-CoA  (cytosol)
   Genes: peg.1513

7. rxn04673, EC 2.5.1.-
   1-4-Dihydroxy-2-naphthoate + Phytyl diphosphate → CO2 + PPi + H+ + Demethylphylloquinone  (cytosol)
   Genes: peg.1510

8. rxn04674, EC 2.1.1.-
   S-Adenosyl-L-methionine + Demethylphylloquinone → S-Adenosyl-homocysteine + H+ + Vitamin K1  (cytosol)
   Genes: (peg.1734) or (peg.2190)

Genes: peg.1689, peg.1734, peg.2190, peg.1380, peg.1511, peg.1512, peg.1513, peg.1510, peg.1381

Subsystem: Menaquinone and Phylloquinone Biosynthesis